EMBL GEMs Alistipes timonensis JC136 DSM 25383: Folate biosynthesis
Organism: Alistipes timonensis JC136 DSM 25383
3 reactions and 2 genes.
The model file names no subsystems; reactions are grouped by the subsystem or pathway that their identifiers have in BiGG, VMH, KEGG or MetaCyc, so a group may be only a fragment of its pathway.

1. Dihydroneopterin aldolase (DHNPA_1)
   Dihydroneopterin -> Glycolaldehyde + 2 Amino 4 hydroxy 6 hydroxymethyl 7 8 dihydropteridine  (cytosol)
   Genes: folK

2. Dihydropteroate synthase (DHPS)
   4-Aminobenzoate + 2 Amino 4 hydroxy 6 hydroxymethyl 7 8 dihydropteridine -> Dihydropteroate + H2O  (cytosol)
   Genes: WP_010260658.1

3. PABB, EC 2.6.1.85
   Chorismate + Ammonium -> 4-amino-4-deoxychorismate + H2O  (cytosol)

Genes: folK, WP_010260658.1